CHOLESTEROL METABOLISM in an organism or community that the file does not name (part 2 of 2)
Subsystem of reduced_model_S30 (LewisLabUCSD/iCHO3K), a genome-scale metabolic model of an organism or community that the file does not name. It holds 183 reactions and 33 genes.

- chsterol c + (11z,14z)-icosadienoyl coenzyme a -> coenzyme a + cholest-5-en-3beta-yl (11z,14z-eicosadienoate) in the endoplasmic reticulum. Acyl Coenzyme A:Cholesterol O-Acyltransferase, encoded by Soat1 or Soat2.
- h2o + cholest-5-en-3beta-yl (11z,14z-eicosadienoate) -> proton + chsterol c + 11z,14z-eicosadienoic acid in the endoplasmic reticulum. Steryl-Ester Acylhydrolase, encoded by Lipa or Cel.
- chsterol c + 13z,16z-docosadienoyl coenzyme a -> coenzyme a + cholest-5-en-3beta-yl (13z,16z-docosadienoate) in the endoplasmic reticulum. Acyl Coenzyme A:Cholesterol O-Acyltransferase, encoded by Soat1 or Soat2.
- h2o + cholest-5-en-3beta-yl (13z,16z-docosadienoate) -> proton + chsterol c + 13z,16z-docosadienoic acid in the endoplasmic reticulum. Steryl-Ester Acylhydrolase, encoded by Lipa or Cel.
- 5alpha-cholest-7-en-3beta-ol <-> 5alpha-cholest-8-en-3beta-ol in the endoplasmic reticulum. 5Alpha-Cholest-7-En-3Beta-Ol Delta7-Delta8-Isomerase, encoded by Ebp.
- o2 + nicotinamide adenine dinucleotide + 4 methylzymosterol intermediate 2 c28h44o -> co2 + proton + nicotinamide adenine dinucleotide - reduced + 5alpha-Cholesta-8,24-dien-3-one in the endoplasmic reticulum. C-4 methyl sterol oxidase, encoded by Msmo1 or Nsdhl or Faxdc2.
- nicotinamide adenine dinucleotide + 4 methylzymosterol intermediate 1 c29h46o3 -> co2 + proton + nicotinamide adenine dinucleotide - reduced + 4 methylzymosterol intermediate 2 c28h44o in the endoplasmic reticulum. C-3 sterol dehydrogenase (4-methylzymosterol) (EC 5.3.3.1), encoded by Nsdhl or LOC100768776.
- dimethylallyl diphosphate + isopentenyl diphosphate -> diphosphate + geranyl diphosphate in the cytosol. Dimethylallyltranstransferase (EC 2.5.1.1), encoded by Ggps1.
- isopentenyl diphosphate [cytosol] + geranyl diphosphate [cytosol] <-> diphosphate [mitochondrion] + farnesyl diphosphate [cytosol]. GAUGE-R02003, encoded by Fdps or Ggps1.
- diphosphate + presqualene diphosphate <-> 2 farnesyl diphosphate in the cytosol. Farnesyl-Diphosphate:Farnesyl-Diphosphate Farnesyltransferase, encoded by Fdft1.
- dimethylallyl diphosphate + farnesyl diphosphate <-> diphosphate + trans,trans,cis-geranyl-geranyl-pp in the cytosol. RE3372, no gene assigned.
- isopentenyl diphosphate + farnesyl diphosphate -> diphosphate + trans,trans,cis-geranyl-geranyl-pp in the cytosol. farnesyltranstransferase (EC 2.5.1.29), encoded by Ggps1.
- isopentenyl diphosphate + geranyl diphosphate -> diphosphate + farnesyl diphosphate in the cytosol. Geranyltranstransferase (EC 2.5.1.10), encoded by Ggps1.
- 2 proton + 2 nicotinamide adenine dinucleotide phosphate - reduced + hydroxymethylglutaryl coa c27h39n7o20p3s -> coenzyme a + 2 nicotinamide adenine dinucleotide phosphate + (r)-mevalonate; 3,5-dihydroxy-3-methylvaleric acid in the peroxisome. Hydroxymethylglutaryl CoA reductase (ir) (EC 1.1.1.34), encoded by Hmgcr.
- atp c10h12n5o13p3 + (r)-mevalonate; 3,5-dihydroxy-3-methylvaleric acid -> proton + adp c10h12n5o10p2 + r 5 phosphomevalonate c6h10o7p in the peroxisome. mevalonate kinase (atp) (EC 2.7.1.36), encoded by Mvk.
- atp c10h12n5o13p3 + r 5 phosphomevalonate c6h10o7p -> r 5 diphosphomevalonate c6h10o10p2 + adp c10h12n5o10p2 in the peroxisome. phosphomevalonate kinase (EC 2.7.4.2), encoded by Pmvk.
- r 5 diphosphomevalonate c6h10o10p2 + atp c10h12n5o13p3 -> co2 + isopentenyl diphosphate + adp c10h12n5o10p2 + phosphate in the peroxisome. diphosphomevalonate decarboxylase (EC 4.1.1.33), encoded by Mvd.
- dimethylallyl diphosphate + isopentenyl diphosphate -> geranyl diphosphate + diphosphate in the peroxisome. dimethylallyltranstransferase (EC 2.5.1.1), encoded by Fdps.
- isopentenyl diphosphate + geranyl diphosphate -> diphosphate + farnesyl diphosphate in the peroxisome. geranyltranstransferase (EC 2.5.1.10), encoded by Fdps.
- isopentenyl diphosphate <-> dimethylallyl diphosphate in the peroxisome. isopentenyl-diphosphate D-isomerase (EC 5.3.3.2), encoded by Idi1 or Idi2.
- h2o + acetyl-coa + acetoacetyl-coa -> proton + coenzyme a + hydroxymethylglutaryl coa c27h39n7o20p3s in the cytosol. Hydroxymethylglutaryl CoA synthase (ir), encoded by Hmgcs1.
- 2 nicotinamide adenine dinucleotide phosphate + coenzyme a + (r)-mevalonate; 3,5-dihydroxy-3-methylvaleric acid <-> 2 proton + 2 nicotinamide adenine dinucleotide phosphate - reduced + hydroxymethylglutaryl coa c27h39n7o20p3s in the cytosol. (R)-Mevalonate:NADP+ Oxidoreductase (Coa Acylating), encoded by Hmgcr.
- hydroxymethylglutaryl coa c27h39n7o20p3s -> acetyl-coa + acetoacetate in the peroxisome. hydroxymethylglutaryl-CoA lyase (EC 4.1.3.4), encoded by Hmgcl.
- 2 acetyl-coa -> coenzyme a + acetoacetyl-coa in the peroxisome. acetyl-CoA C-acetyltransferase, mitochondrial (EC 2.3.1.9), encoded by Acat1.
- proton + coenzyme a + hydroxymethylglutaryl coa c27h39n7o20p3s <-> h2o + acetyl-coa + acetoacetyl-coa in the peroxisome. (S)-3-Hydroxy-3-methylglutaryl-CoA acetoacetyl-CoA-lyase (CoA-acetylating) Synthesis and degradation of ketone bodies / Valine, leucine and isoleucine degradation / Butanoate metabolism EC:2.3.3.10, encoded by Hmgcs1.
- proton + nicotinamide adenine dinucleotide phosphate - reduced + presqualene diphosphate -> diphosphate + nicotinamide adenine dinucleotide phosphate + squalene in the cytosol. Presqualene-Diphosphate Diphosphate-Lyase (Reducing, Squalene-Forming), encoded by Fdft1.
- proton + o2 + nicotinamide adenine dinucleotide phosphate - reduced + squalene -> h2o + nicotinamide adenine dinucleotide phosphate + squalene 2,3-epoxide in the cytosol. Squalene, NADPH:Oxygen Oxidoreductase (2, 3-Epoxidizing), encoded by Sqle.
- squalene 2,3-epoxide -> lanosterol in the cytosol. (S)-2, 3-Epoxysqualene Mutase (Cyclizing, Lanosterol-Forming), encoded by Lss.
- proton + o2 + nicotinamide adenine dinucleotide phosphate - reduced + lanosterol -> h2o + nicotinamide adenine dinucleotide phosphate + 4,4-dimethyl-14alpha-hydroxymethyl-5alpha-cholesta-8,24-dien-3beta-ol in the cytosol. Sterol 14Alpha-Demethylase, encoded by LOC100762189.
- proton + o2 + nicotinamide adenine dinucleotide phosphate - reduced + 4,4-dimethyl-14alpha-hydroxymethyl-5alpha-cholesta-8,24-dien-3beta-ol -> 2 h2o + nicotinamide adenine dinucleotide phosphate + 4,4-dimethyl-14alpha-formyl-5alpha-cholesta-8,24-dien-3beta-ol in the cytosol. Sterol 14Alpha-Demethylase, encoded by LOC100762189.
- o2 + nicotinamide adenine dinucleotide phosphate - reduced + 4,4-dimethyl-14alpha-formyl-5alpha-cholesta-8,24-dien-3beta-ol -> h2o + formate + nicotinamide adenine dinucleotide phosphate + 4,4-dimethyl-5alpha-cholesta-8,14,24-trien-3beta-ol in the cytosol. Sterol 14Alpha-Demethylase, encoded by LOC100762189.
- proton + nicotinamide adenine dinucleotide phosphate - reduced + 4,4-dimethyl-5alpha-cholesta-8,14,24-trien-3beta-ol -> nicotinamide adenine dinucleotide phosphate + 14-demethyllanosterol in the cytosol. 4, 4-Dimethyl-5A-Cholesta-8, 24-Dien-3B-Ol:NADP+ D14-Oxidoreductase, encoded by Lbr or Tm7sf2.
- proton + o2 + nicotinamide adenine dinucleotide phosphate - reduced + 14-demethyllanosterol -> h2o + nicotinamide adenine dinucleotide phosphate + 4'-hydroxymethyl-4'-methyl-5'-cholesta-8,24-dien-3'-ol in the cytosol. Methylsterol Monooxygenase, encoded by Msmo1 or Faxdc2.
- proton + o2 + nicotinamide adenine dinucleotide phosphate - reduced + 4'-hydroxymethyl-4'-methyl-5'-cholesta-8,24-dien-3'-ol -> 2 h2o + nicotinamide adenine dinucleotide phosphate + 4'-formyl-4'-methyl-5'-cholesta-8,24-dien-3'-ol in the cytosol. Methylsterol Monooxygenase, encoded by Msmo1 or Faxdc2.
- proton + o2 + nicotinamide adenine dinucleotide phosphate - reduced + 4'-formyl-4'-methyl-5'-cholesta-8,24-dien-3'-ol -> h2o + nicotinamide adenine dinucleotide phosphate + 4alpha-methylzymosterol-4-carboxylate in the cytosol. Methylsterol Monooxygenase, encoded by Msmo1 or Faxdc2.
- nicotinamide adenine dinucleotide phosphate + 4alpha-methylzymosterol-4-carboxylate -> proton + co2 + nicotinamide adenine dinucleotide phosphate - reduced + 3-keto-4-methylzymosterol in the cytosol. 3Beta-Hydroxysteroid-4Alpha-Carboxylate 3-Dehydrogenase (Decarboxylating), encoded by Nsdhl.
- proton + nicotinamide adenine dinucleotide phosphate - reduced + 3-keto-4-methylzymosterol <-> nicotinamide adenine dinucleotide phosphate + 4alpha-methylzymosterol in the cytosol. 3Beta-Hydroxysteroid 3-Dehydrogenase, encoded by Hsd17b7.
- proton + o2 + nicotinamide adenine dinucleotide phosphate - reduced + 4alpha-methylzymosterol -> h2o + nicotinamide adenine dinucleotide phosphate + 4'-hydroxymethyl-5'-cholesta-8,24-dien-3'-ol in the cytosol. Methylsterol Monooxygenase, encoded by Msmo1 or Faxdc2.
- proton + o2 + nicotinamide adenine dinucleotide phosphate - reduced + 4'-hydroxymethyl-5'-cholesta-8,24-dien-3'-ol -> 2 h2o + nicotinamide adenine dinucleotide phosphate + 4'-formyl-5'-cholesta-8,24-dien-3'-ol in the cytosol. Methylsterol Monooxygenase, encoded by Msmo1 or Faxdc2.
- proton + o2 + nicotinamide adenine dinucleotide phosphate - reduced + 4'-formyl-5'-cholesta-8,24-dien-3'-ol -> h2o + nicotinamide adenine dinucleotide phosphate + 4'-carboxy-5'-cholesta-8,24-dien-3'-ol in the cytosol. Methylsterol Monooxygenase, encoded by Msmo1 or Faxdc2.
- nicotinamide adenine dinucleotide phosphate + 4'-carboxy-5'-cholesta-8,24-dien-3'-ol -> proton + co2 + nicotinamide adenine dinucleotide phosphate - reduced + 5alpha-Cholesta-8,24-dien-3-one in the cytosol. 3Beta-Hydroxysteroid-4Alpha-Carboxylate 3-Dehydrogenase (Decarboxylating), encoded by Nsdhl.
- proton + nicotinamide adenine dinucleotide phosphate - reduced + 5alpha-Cholesta-8,24-dien-3-one -> nicotinamide adenine dinucleotide phosphate + zymosterol c27h44o in the cytosol. 3Beta-Hydroxysteroid 3-Dehydrogenase, encoded by Hsd17b7.
- zymosterol c27h44o -> 5alpha-cholesta-7,24-dien-3beta-ol in the cytosol. Cholestenol Delta-Isomerase, encoded by Ebp.
- proton + o2 + nicotinamide adenine dinucleotide phosphate - reduced + 5alpha-cholesta-7,24-dien-3beta-ol -> 2 h2o + nicotinamide adenine dinucleotide phosphate + 7-dehydrodesmosterol in the cytosol. HMR 1516, encoded by Sc5d.
- proton + nicotinamide adenine dinucleotide phosphate - reduced + 7-dehydrodesmosterol <-> nicotinamide adenine dinucleotide phosphate + cholesta-5,7-dien-3beta-ol in the cytosol. GapFill-R07507, encoded by Dhcr24.
- proton + nicotinamide adenine dinucleotide phosphate - reduced + cholesta-5,7-dien-3beta-ol -> nicotinamide adenine dinucleotide phosphate + chsterol c in the cytosol. Cholesterol:NADP+ Delta7-Oxidoreductase, encoded by Dhcr7.
- chsterol c + rtotalcoa c -> coenzyme a + cholesterol ester in the cytosol. esterification of cholesterol to cholesterol ester within enterocytes, encoded by Soat1 or Soat2.
- chsterol c + R group 1 Coenzyme A -> coenzyme a + cholesterol ester in the cytosol. sterol O-acyltransferase (acyl-Coenzyme A: cholesterol acyltransferase) 1, encoded by Soat1 or Soat2.
- chsterol c + r group 2 coenzyme a -> coenzyme a + cholesterol ester in the cytosol. sterol O-acyltransferase (acyl-Coenzyme A: cholesterol acyltransferase) 1, encoded by Soat1 or Soat2.
- nicotinamide adenine dinucleotide + 4alpha-methylzymosterol-4-carboxylate -> proton + nicotinamide adenine dinucleotide - reduced + co2 + 3-keto-4-methylzymosterol in the cytosol. 3Beta-Hydroxysteroid-4Alpha-Carboxylate 3-Dehydrogenase (Decarboxylating), encoded by Nsdhl.
- 2 proton + 3 o2 + 3 nicotinamide adenine dinucleotide phosphate - reduced + lanosterol -> 4 h2o + formate + 3 nicotinamide adenine dinucleotide phosphate + 4,4-dimethyl-5alpha-cholesta-8,14,24-trien-3beta-ol in the cytosol. Cytochrome P450 Lanosterol 14-Alpha-Demethylase (NADP), encoded by LOC100762189.
- proton + nicotinamide adenine dinucleotide phosphate - reduced + lanosterol <-> nicotinamide adenine dinucleotide phosphate + 24,25-dihydrolanosterol in the cytosol. RE2407C, no gene assigned.
- proton + o2 + nicotinamide adenine dinucleotide phosphate - reduced + 24,25-dihydrolanosterol -> h2o + nicotinamide adenine dinucleotide phosphate + 4,4-dimethyl-14alpha-hydroxymethyl-5alpha-cholest-8-en-3beta-ol in the cytosol. Sterol 14Alpha-Demethylase, encoded by LOC100762189.
- proton + o2 + nicotinamide adenine dinucleotide phosphate - reduced + 4,4-dimethyl-14alpha-hydroxymethyl-5alpha-cholest-8-en-3beta-ol -> 2 h2o + nicotinamide adenine dinucleotide phosphate + 4,4-dimethyl-14alpha-formyl-5alpha-cholest-8-en-3beta-ol in the cytosol. Sterol 14Alpha-Demethylase, encoded by LOC100762189.
- o2 + nicotinamide adenine dinucleotide phosphate - reduced + 4,4-dimethyl-14alpha-formyl-5alpha-cholest-8-en-3beta-ol -> h2o + formate + nicotinamide adenine dinucleotide phosphate + 4,4-dimethyl-5alpha-cholesta-8,14-dien-3beta-ol in the cytosol. Sterol 14Alpha-Demethylase, encoded by LOC100762189.
- proton + nicotinamide adenine dinucleotide phosphate - reduced + 4,4-dimethyl-5alpha-cholesta-8,14-dien-3beta-ol -> nicotinamide adenine dinucleotide phosphate + 4,4-dimethylcholesta-8(9)-en-3beta-ol in the cytosol. Delta14-Sterol Reductase, encoded by Lbr or Tm7sf2.
- proton + o2 + nicotinamide adenine dinucleotide phosphate - reduced + 4,4-dimethylcholesta-8(9)-en-3beta-ol -> h2o + nicotinamide adenine dinucleotide phosphate + 4'-hydroxymethyl-4'-methyl-5'-cholesta-8-en-3'-ol in the cytosol. Methylsterol Monooxygenase, encoded by Msmo1 or Faxdc2.
- proton + o2 + nicotinamide adenine dinucleotide phosphate - reduced + 4'-hydroxymethyl-4'-methyl-5'-cholesta-8-en-3'-ol -> 2 h2o + nicotinamide adenine dinucleotide phosphate + 4'-formyl-4'-methyl-5'-cholesta-8-en-3'-ol in the cytosol. Methylsterol Monooxygenase, encoded by Msmo1 or Faxdc2.
- proton + o2 + nicotinamide adenine dinucleotide phosphate - reduced + 4'-formyl-4'-methyl-5'-cholesta-8-en-3'-ol -> h2o + nicotinamide adenine dinucleotide phosphate + 4'-carboxy-4'-methyl-5'-cholesta-8-en-3'-ol in the cytosol. Methylsterol Monooxygenase, encoded by Msmo1 or Faxdc2.
- nicotinamide adenine dinucleotide phosphate + 4'-carboxy-4'-methyl-5'-cholesta-8-en-3'-ol -> proton + co2 + nicotinamide adenine dinucleotide phosphate - reduced + 4'-methyl-5'-cholesta-8-en-3-one in the cytosol. 3Beta-Hydroxysteroid-4Alpha-Carboxylate 3-Dehydrogenase (Decarboxylating), encoded by Nsdhl.
- proton + nicotinamide adenine dinucleotide phosphate - reduced + 4'-methyl-5'-cholesta-8-en-3-one -> nicotinamide adenine dinucleotide phosphate + 4'-methyl-cholesta-8-enol in the cytosol. 3Beta-Hydroxysteroid 3-Dehydrogenase, encoded by Hsd17b7.
- proton + o2 + nicotinamide adenine dinucleotide phosphate - reduced + 4'-methyl-cholesta-8-enol -> h2o + nicotinamide adenine dinucleotide phosphate + 4alpha-hydroxymethyl-5alpha-cholesta-8-en-3beta-ol in the cytosol. Methylsterol Monooxygenase, encoded by Msmo1 or Faxdc2.
- proton + o2 + nicotinamide adenine dinucleotide phosphate - reduced + 4alpha-hydroxymethyl-5alpha-cholesta-8-en-3beta-ol -> 2 h2o + nicotinamide adenine dinucleotide phosphate + 4alpha-formyl-5alpha-cholesta-8-en-3beta-ol in the cytosol. Methylsterol Monooxygenase, encoded by Msmo1 or Faxdc2.
- proton + o2 + nicotinamide adenine dinucleotide phosphate - reduced + 4alpha-formyl-5alpha-cholesta-8-en-3beta-ol -> h2o + nicotinamide adenine dinucleotide phosphate + 4'-carboxy-5'-cholesta-8-en-3'-ol in the cytosol. Methylsterol Monooxygenase, encoded by Msmo1 or Faxdc2.
- nicotinamide adenine dinucleotide phosphate + 4'-carboxy-5'-cholesta-8-en-3'-ol -> proton + co2 + nicotinamide adenine dinucleotide phosphate - reduced + 5alpha-cholest-8-en-3-one in the cytosol. 3Beta-Hydroxysteroid-4Alpha-Carboxylate 3-Dehydrogenase (Decarboxylating), encoded by Nsdhl.
- proton + nicotinamide adenine dinucleotide phosphate - reduced + 5alpha-cholest-8-en-3-one -> nicotinamide adenine dinucleotide phosphate + 5alpha-cholest-8-en-3beta-ol in the cytosol. 3Beta-Hydroxysteroid 3-Dehydrogenase, encoded by Hsd17b7.
- 5alpha-cholest-8-en-3beta-ol <-> 5alpha-cholest-7-en-3beta-ol in the cytosol. RE3136, encoded by Ebp.
- proton + nicotinamide adenine dinucleotide - reduced + o2 + 5alpha-cholest-7-en-3beta-ol -> 2 h2o + nicotinamide adenine dinucleotide + cholesta-5,7-dien-3beta-ol in the cytosol. HMR 1557, encoded by Sc5d.
- chsterol c + phosphatidylcholine -> lysophosphatidylcholine + cholesterol ester in the extracellular space. Lecithin-cholesterol acyltransferase, encoded by Lcat.
- proton + o2 + nicotinamide adenine dinucleotide phosphate - reduced + chsterol c -> h2o + nicotinamide adenine dinucleotide phosphate + 20-hydroxycholesterol in the mitochondrion. cholesterol monooxygenase (EC 1.14.15.6), no gene assigned.
- nicotinamide adenine dinucleotide phosphate + 4 4 dimethylzymosterol c29h48o <-> proton + nicotinamide adenine dinucleotide phosphate - reduced + 4 4 dimethylcholesta 8 14 24 trienol c29h46o in the endoplasmic reticulum. 4, 4-Dimethyl-5A-Cholesta-8, 24-Dien-3B-Ol:NADP+ D14-Oxidoreductase, encoded by Tm7sf2.
- proton + nicotinamide adenine dinucleotide phosphate - reduced + 2 farnesyl diphosphate -> nicotinamide adenine dinucleotide phosphate + 2 diphosphate + squalene c30h50 in the endoplasmic reticulum. Squalene synthase (EC 2.5.1.21), encoded by Fdft1.
- proton + nicotinamide adenine dinucleotide phosphate - reduced + presqualene diphosphate <-> nicotinamide adenine dinucleotide phosphate + diphosphate + squalene c30h50 in the endoplasmic reticulum. Presqualene Diphosphate:Farnesyl-Diphosphate Farnesyltransferase, encoded by Fdft1.
- o2 + proton + nicotinamide adenine dinucleotide phosphate - reduced + squalene c30h50 -> h2o + nicotinamide adenine dinucleotide phosphate + s squalene 2 3 epoxide c30h50o in the endoplasmic reticulum. Squalene epoxidase, endoplasmic reticular (NADP) (EC 1.14.13.132, 1.14.14.17, 1.14.99.7), encoded by Sqle.
- s squalene 2 3 epoxide c30h50o -> lanosterol c30h50o in the endoplasmic reticulum. lanosterol synthase (EC 5.4.99.7), encoded by Lss.
- 3 o2 + 2 proton + 3 nicotinamide adenine dinucleotide phosphate - reduced + lanosterol c30h50o -> 4 h2o + 3 nicotinamide adenine dinucleotide phosphate + 4 4 dimethylcholesta 8 14 24 trienol c29h46o + formate in the endoplasmic reticulum. cytochrome P450 lanosterol 14-alpha-demethylase, encoded by LOC100762189.
- h2o + 1-gamma-linolenoyl-cholesterol, cholesterol-ester (18:3, delta 6, 9, 12) -> chsterol c + proton + gamma-linolenic acid in the lysosome. Hydrolysis of 1-Gamma-Linolenoyl-Cholesterol, Cholesterol-Ester (18:3, Delta 6, 9, 12), encoded by Lipa or Cel.
- h2o + 1-timnodnoyl-cholesterol, cholesterol-ester (20:5, delta 5,8,11,14,17) -> chsterol c + proton + 5,8,11,14,17-eicosapentenoic acid in the lysosome. Steryl-Ester Acylhydrolase, encoded by Lipa or Cel.
- h2o + cholesteryl docosahexanoate, cholesterol-ester (22:6, delta 4,7,10,13,16,19) -> chsterol c + proton + cervonic acid, c22:6 n-3 in the lysosome. Steryl-Ester Acylhydrolase, encoded by Lipa or Cel.
- 2 farnesyl diphosphate -> presqualene diphosphate + diphosphate in the endoplasmic reticulum. Farnesyl-diphosphate farnesyltransferase, encoded by Fdft1.
- h2o + acetyl-coa + acetoacetyl-coa -> coenzyme a + proton + hydroxymethylglutaryl coa c27h39n7o20p3s in the mitochondrion. Hydroxymethylglutaryl CoA synthase (ir), encoded by Hmgcs2.
- hydroxymethylglutaryl coa c27h39n7o20p3s -> acetyl-coa + acetoacetate in the mitochondrion. hydroxymethylglutaryl-CoA lyase (EC 4.1.3.4), encoded by Hmgcl.